Organism: Escherichia coli K-12 MG1655
Source: ECMDB

Proteins:
1-acyl-sn-glycerol-3-phosphate acyltransferase (plsC, b3018, P26647); Acyl carrier protein (acpP, b1094, P0A6A8); CDP-diacylglycerol--glycerol-3-phosphate 3-phosphatidyltransferase (pgsA, b1912, P0ABF8); CDP-diacylglycerol--serine O-phosphatidyltransferase (pssA, b2585, P23830); Cardiolipin synthase C (clsC, b1046, P75919); Glycerol-3-phosphate acyltransferase (plsB, b4041, P0A7A7); Glycerol-3-phosphate dehydrogenase [NAD(P)+] (gpsA, b3608, P0A6S7); Phosphatidate cytidylyltransferase (cdsA, b0175, P0ABG1); Phosphatidylglycerophosphatase A (pgpA, b0418, P18200); Phosphatidylglycerophosphatase B (pgpB, b1278, P0A924); Phosphatidylserine decarboxylase proenzyme (psd, b4160, P0A8K1)

Metabolites:
CDP-DG(19:1(9Z)/18:1(9Z)); CL(19:0cycv8c/18:1(9Z)/18:1(9Z)/14:0); Carbon dioxide; Coenzyme A; Cytidine monophosphate; Cytidine triphosphate; DG(19:1(9Z)/18:1(9Z)/0:0); Dihydroxyacetone phosphate; Ethanolamine; Glycerol 3-phosphate; Hydrogen ion; L-Serine; LPA(18:1(9Z)/0:0); NADP; NADPH; Octadecenoyl-CoA (N-C18:1CoA); PE(19:0cycv8c/14:0(3-OH)); PG(18:1(9Z)/18:1(9Z)); PGP(18:1(9Z)/18:1(9Z)); PS(19:0cycv8c/14:0(3-OH)); PS(19:iso/18:1(9Z)); Phosphate; Pyrophosphate; Stearoyl-CoA; Water

Reactions of these enzymes among the pathway's metabolites:
1. Dihydroxyacetone phosphate + Hydrogen Ion + NADPH => NADP + Glycerol 3-phosphate; enzyme: Glycerol-3-phosphate dehydrogenase [NAD(P)+] (gpsA)
2. DG(19:1(9Z)/18:1(9Z)/0:0) + Hydrogen Ion + Cytidine triphosphate => Pyrophosphate + CDP-DG(19:1(9Z)/18:1(9Z)); enzyme: Phosphatidate cytidylyltransferase (cdsA)
3. CDP-DG(19:1(9Z)/18:1(9Z)) + Glycerol 3-phosphate => Hydrogen Ion + Cytidine monophosphate + PGP(18:1(9Z)/18:1(9Z)); enzyme: CDP-diacylglycerol--glycerol-3-phosphate 3-phosphatidyltransferase (pgsA)
4. PGP(18:1(9Z)/18:1(9Z)) + Water => Phosphate + PG(18:1(9Z)/18:1(9Z)); enzyme: Phosphatidylglycerophosphatase A (pgpA), Phosphatidylglycerophosphatase B (pgpB)

Pathway: phospholipid biosynthesis (CL(19:0cycv8c/18:1(9Z)/18:1(9Z)/14:0)) (PW001424)